KBase model GCF_000090965.1: Pyrimidine metabolism
Organism: Buchnera aphidicola BCc
14 reactions and 7 genes.
The model file names no subsystems; reactions are grouped by the subsystem or pathway that their identifiers have in BiGG, VMH, KEGG or MetaCyc, so a group may be only a fragment of its pathway.

1. uracil hydro-lyase (adding D-ribose 5-phosphate;pseudouridine-5'-phosphate-forming), EC 3.2.-.-, 4.2.1.70
   Uracil + ribose-5-phosphate => H2O + Pseudouridine 5'-phosphate  (cytosol)
   Genes: (BCC_RS00690 and BCC_RS01190) or BCC_RS01115

2. hydrogen-carbonate:L-glutamine amido-ligase (ADP-forming, carbamate-phosphorylating), EC 6.3.5.5
   H2O + 2 ATP + L-Glutamine + H2CO3 => 2 ADP + Phosphate + L-Glutamate + 2 H+ + Carbamoylphosphate  (cytosol)
   Genes: BCC_RS00500 and BCC_RS00505

3. dUTP nucleotidohydrolase, EC 3.6.1.19, 3.6.1.23
   H2O + dUTP => PPi + 2 H+ + dUMP  (cytosol)
   Genes: BCC_RS01870

4. 5,10-Methylenetetrahydrofolate:dUMP C-methyltransferase, EC 2.1.1.45
   5-10-Methylenetetrahydrofolate + dUMP => dTMP + Dihydrofolate  (cytosol)

5. dCTP aminohydrolase (dUMP-forming), EC 3.5.4.30
   PPi + NH3 + H+ + dUMP => 2 H2O + dCTP  (cytosol)

6. (S)-Dihydroorotate amidohydrolase, EC 3.5.2.3
   H+ + N-Carbamoyl-L-aspartate => H2O + S-Dihydroorotate  (cytosol)

7. (S)-dihydroorotate:fumarate oxidoreductase, EC 1.3.3.1, 1.3.98.1
   O2 + S-Dihydroorotate => H2O2 + Orotate  (cytosol)

8. Orotidine-5'-phosphate:diphosphate phospho-alpha-D-ribosyl-transferase, EC 2.4.2.10
   PRPP + Orotate => PPi + H+ + Orotidylic acid  (cytosol)

9. orotidine-5'-phosphate carboxy-lyase (UMP-forming), EC 4.1.1.23
   H+ + Orotidylic acid => CO2 + UMP  (cytosol)

10. ATP:dTDP phosphotransferase, EC 2.7.4.6
   ATP + dTDP => ADP + TTP  (cytosol)

11. CTP diphosphohydrolase (diphosphate-forming), EC 3.6.1.-, 3.6.1.65, 3.6.1.8
   PPi + CMP + 2 H+ => H2O + CTP  (cytosol)

12. NADPH:oxidized-thioredoxin oxidoreductase, EC 1.6.4.5, 1.8.1.9
   NADPH + H+ + trdox <=> NADP + trdrd  (cytosol)
   Genes: BCC_RS01015

13. 2'-Deoxyuridine 5'-diphosphate:oxidized-thioredoxin 2'-oxidoreductase, EC 1.17.4.1
   UDP + trdrd => H2O + dUDP + trdox  (cytosol)

14. ATP:dUMP phosphotransferase, EC 2.7.4.4, 2.7.4.9
   ADP + dUDP => ATP + H+ + dUMP  (cytosol)